One subsystem of SRR9222281.asm1 (Gibbons-Lab/2021_microbiome_course_data), a genome-scale metabolic model of an organism or community that the file does not name: 67 reactions and 86 genes.
The model file names no subsystems; reactions are grouped by the subsystem or pathway that their identifiers have in BiGG, VMH, KEGG or MetaCyc, so a group may be only a fragment of its pathway.

reaction | equation | compartment | EC | gene rule | PMID
4 aminobutyrate reversible transport in via proton symport | 4-Aminobutanoate [extracellular space] + H+ [extracellular space] => 4-Aminobutanoate [cytosol] + H+ [cytosol] | several | - | k141_1483_339 | -
Acetaldehyde reversible transport | Acetaldehyde [extracellular space] <=> Acetaldehyde [cytosol] | several | - | none (spontaneous) | -
N-acetyl-D-mannosamine transport via PTS | N-Acetyl-D-mannosamine [extracellular space] + Phosphoenolpyruvate [cytosol] => N-Acetyl-D-mannosamine 6-phosphate [cytosol] + Pyruvate [cytosol] | several | - | k141_1531_95 or k141_2025_82 | -
Acetate transporter | Acetate [extracellular space] => Acetate [cytosol] | several | - | k141_1585_38 | -
2 oxoglutarate reversible transport via symport | 2-Oxoglutarate [extracellular space] + H+ [extracellular space] => 2-Oxoglutarate [cytosol] + H+ [cytosol] | several | - | k141_2232_30 or k141_228_1 or k141_296_37 | -
L alanine reversible transport via proton symport | L-Alanine [extracellular space] + H+ [extracellular space] => L-Alanine [cytosol] + H+ [cytosol] | several | - | k141_1084_94 or k141_1585_35 or k141_259_4 | -
Alanine-Sodium symporter | L-Alanine [extracellular space] + Sodium [extracellular space] => L-Alanine [cytosol] + Sodium [cytosol] | several | - | k141_1414_5 or k141_1585_35 or k141_2587_1 or k141_259_4 or k141_860_2 or k141_95_3 | -
L arganine reversible transport via proton symport | L-Arginine [extracellular space] + H+ [extracellular space] => L-Arginine [cytosol] + H+ [cytosol] | several | - | k141_1084_94 or k141_1414_5 or k141_254_8 | -
ARGtiDF | L-Arginine [extracellular space] <=> L-Arginine [cytosol] | several | - | k141_1414_5 | -
L-asparagine transport in via sodium symport | L-Asparagine [extracellular space] + Sodium [extracellular space] => L-Asparagine [cytosol] + Sodium [cytosol] | several | - | k141_2587_1 | -
Benzoate transport (diffusion) | Benzoate [extracellular space] <=> Benzoate [cytosol] | several | - | none (spontaneous) | -
CAATPS | ATP [cytosol] + 2 Calcium [cytosol] + H2O [cytosol] => ADP [cytosol] + 2 Calcium [extracellular space] + H+ [extracellular space] + Phosphate [cytosol] | several | - | k141_1342_1 | -
Choline transport via proton symport | Choline [extracellular space] + H+ [extracellular space] => Choline [cytosol] + H+ [cytosol] | several | - | k141_2010_5 or k141_2288_190 or k141_416_33 | -
CO2 transporter via diffusion | CO2 [extracellular space] <=> CO2 [cytosol] | several | - | k141_2412_81 (can also be spontaneous) | -
L cysteine reversible transport via proton symport | L-Cysteine [extracellular space] + H+ [extracellular space] => L-Cysteine [cytosol] + H+ [cytosol] | several | - | k141_2288_119 | -
Cytidine transport in via sodium symport | Cytidine [extracellular space] + Sodium [extracellular space] => Cytidine [cytosol] + Sodium [cytosol] | several | - | k141_1084_86 or k141_2025_96 or k141_2452_3 | -
Deoxyadenosine transport in via proton symport | Deoxyadenosine [extracellular space] + H+ [extracellular space] => Deoxyadenosine [cytosol] + H+ [cytosol] | several | - | k141_1084_86 or k141_2025_96 | -
Deoxycytidine transport in via proton symport | Deoxycytidine [extracellular space] + H+ [extracellular space] => Deoxycytidine [cytosol] + H+ [cytosol] | several | - | k141_1084_86 or k141_1084_89 or k141_2025_96 | -
Deoxyguanosine transport in via proton symport | Deoxyguanosine [extracellular space] + H+ [extracellular space] => Deoxyguanosine [cytosol] + H+ [cytosol] | several | - | k141_2025_96 | -
Deoxyinosine transport in via proton symport | Deoxyinosine [extracellular space] + H+ [extracellular space] => Deoxyinosine [cytosol] + H+ [cytosol] | several | - | k141_2025_96 | -
Deoxyribose transport via ABC system | ATP [cytosol] + Deoxyribose [extracellular space] + H2O [cytosol] => ADP [cytosol] + Deoxyribose [cytosol] + H+ [cytosol] + Phosphate [cytosol] | several | - | k141_115_82 and k141_115_83 and k141_115_84 and k141_115_85 | -
Deoxyuridine transport in via proton symport | Deoxyuridine [extracellular space] + H+ [extracellular space] => Deoxyuridine [cytosol] + H+ [cytosol] | several | - | k141_1084_86 or k141_2025_96 | -
D lactate transport via proton symport | H+ [extracellular space] + D-Lactate [extracellular space] => H+ [cytosol] + D-Lactate [cytosol] | several | - | k141_744_38 | -
Ethanolamine transport via diffusion  extracellular | Ethanolamine [extracellular space] <=> Ethanolamine [cytosol] | several | - | k141_2025_56 | -
Iron  II  transport | Fe2+ [extracellular space] => Fe2+ [cytosol] | several | - | k141_554_1 or k141_560_12 or k141_560_149 or k141_90_83 | -
Formate transport via diffusion | Formate [cytosol] => Formate [extracellular space] | several | - | k141_2412_107 | -
Fructose transport via PEP:Pyr PTS (f6p generating) | D-Fructose [extracellular space] + Phosphoenolpyruvate [cytosol] => D-Fructose 6-phosphate [cytosol] + Pyruvate [cytosol] | several | - | k141_1084_83 or (k141_1084_83 and k141_481_123) or (k141_2288_209 and k141_481_121) or (k141_90_121 and k141_90_122) or (k141_2128_14 and k141_2288_209 and k141_481_121) or (k141_2128_15 and k141_2288_209 and k141_481_120) or (k141_2128_14 and k141_2288_207 and k141_2288_209 and k141_481_121) | -
Fumarate transport via proton symport (2 H) | Fumarate [extracellular space] + 2 H+ [extracellular space] => Fumarate [cytosol] + 2 H+ [cytosol] | several | - | k141_238_8 | -
D-glucose transport in via proton symport | D-Glucose [extracellular space] + H+ [extracellular space] => D-Glucose [cytosol] + H+ [cytosol] | several | - | k141_115_16 or k141_1483_199 | -
L glutamine reversible transport via proton symport | L-Glutamine [extracellular space] + H+ [extracellular space] => L-Glutamine [cytosol] + H+ [cytosol] | several | - | k141_1084_94 | -
Glyceraldehyde facilitated diffusion | D-Glyceraldehyde [extracellular space] <=> D-Glyceraldehyde [cytosol] | several | - | k141_1222_1 or k141_2412_81 | -
Glycolate transport via proton symport, reversible | Glycolate [extracellular space] + H+ [extracellular space] => Glycolate [cytosol] + H+ [cytosol] | several | - | k141_492_58 or k141_744_38 | -
Glycerol transport via channel | Glycerol [cytosol] <=> Glycerol [extracellular space] | several | - | k141_1222_1 or k141_2412_81 or k141_90_96 | -
Glycine reversible transport via proton symport | Glycine [extracellular space] + H+ [extracellular space] => Glycine [cytosol] + H+ [cytosol] | several | - | k141_1084_94 or k141_1527_52 or k141_1585_35 or k141_259_4 | -
Glycine transport via sodium symport | Glycine [extracellular space] + Sodium [extracellular space] => Glycine [cytosol] + Sodium [cytosol] | several | - | k141_2587_1 or k141_95_3 | -
Guanine transport | Guanine [extracellular space] <=> Guanine [cytosol] | several | - | k141_1125_21 | -
Guanine reversible transport via proton symport | Guanine [extracellular space] + H+ [extracellular space] => Guanine [cytosol] + H+ [cytosol] | several | - | k141_115_49 or k141_226_19 | -
H2O transport via diffusion | H2O [extracellular space] <=> H2O [cytosol] | several | - | k141_115_16 or k141_2412_81 or k141_90_96 (can also be spontaneous) | -
Hypoxanthine reversible transport via proton symport | H+ [extracellular space] + Hypoxanthine [extracellular space] => H+ [cytosol] + Hypoxanthine [cytosol] | several | - | k141_115_49 or k141_226_19 | -
Potassium reversible transport  via proton symport | H+ [extracellular space] + Potassium [extracellular space] => H+ [cytosol] + Potassium [cytosol] | several | - | k141_2281_1 | -
L lysine reversible transport via proton symport | H+ [extracellular space] + L-Lysine [extracellular space] => H+ [cytosol] + L-Lysine [cytosol] | several | - | k141_1084_94 | -
LYStiDF | L-Lysine [extracellular space] <=> L-Lysine [cytosol] | several | - | k141_1084_94 or k141_1414_5 | -
L lactate reversible transport via proton symport | H+ [extracellular space] + L-Lactate [extracellular space] => H+ [cytosol] + L-Lactate [cytosol] | several | - | k141_1242_19 or k141_492_58 or k141_744_38 | -
Maltotetraose transport via ABC system | ATP [cytosol] + H2O [cytosol] + Maltotetraose [extracellular space] => ADP [cytosol] + H+ [cytosol] + Maltotetraose [cytosol] + Phosphate [cytosol] | several | 3.6.3 | k141_2128_27 and k141_2128_28 and k141_2128_29 | -
Maltose transport in via proton symport | H+ [extracellular space] + Maltose [extracellular space] => H+ [cytosol] + Maltose [cytosol] | several | - | k141_1585_73 | -
Malate transport via proton symport (2 H) | 2 H+ [extracellular space] + L-Malate [extracellular space] => 2 H+ [cytosol] + L-Malate [cytosol] | several | - | k141_238_8 | -
D mannose transport in via proton symport | H+ [extracellular space] + D-Mannose [extracellular space] => H+ [cytosol] + D-Mannose [cytosol] | several | - | k141_1483_36 or k141_1585_73 | -
Sodium transport (uniport) | Sodium [extracellular space] => Sodium [cytosol] | several | - | k141_115_16 or k141_2128_60 | -
Sodium proton antiporter  HNA is 11 | H+ [extracellular space] + Sodium [cytosol] => H+ [cytosol] + Sodium [extracellular space] | several | - | k141_1099_1 or k141_1455_2 or k141_1498_2 or k141_1498_3 or k141_1585_44 or k141_2025_199 or k141_2034_1 or k141_2128_60 | -
Ammonia reversible transport | Ammonium [extracellular space] <=> Ammonium [cytosol] | several | - | k141_1125_42 or k141_90_96 | -
Nmntp | H+ [extracellular space] + NMN [extracellular space] => H+ [cytosol] + NMN [cytosol] | several | - | k141_296_56 | -
Heme transport | Protoheme [extracellular space] <=> Protoheme [cytosol] | several | - | - | -
Phosphate reversible transport via symport | H+ [extracellular space] + Phosphate [extracellular space] => H+ [cytosol] + Phosphate [cytosol] | several | - | k141_1483_230 or k141_744_18 | -
Pantothenate reversible transport via proton symport | H+ [extracellular space] + (R)-Pantothenate [extracellular space] => H+ [cytosol] + (R)-Pantothenate [cytosol] | several | - | k141_2128_63 | -
L proline reversible transport via proton symport | H+ [extracellular space] + L-Proline [extracellular space] => H+ [cytosol] + L-Proline [cytosol] | several | - | k141_1125_93 or k141_2128_102 or k141_2152_60 or k141_228_1 or k141_481_236 or k141_940_1 | -
Na+/Proline-L symporter | Sodium [extracellular space] + L-Proline [extracellular space] => Sodium [cytosol] + L-Proline [cytosol] | several | - | k141_2152_60 | -
Pyruvate transport in via proton symport | H+ [extracellular space] + Pyruvate [extracellular space] => H+ [cytosol] + Pyruvate [cytosol] | several | - | k141_1483_230 | -
Succinate transport via proton symport | H+ [extracellular space] + Succinate [extracellular space] => H+ [cytosol] + Succinate [cytosol] | several | - | k141_2128_131 or k141_238_8 or k141_296_37 | -
Thymidine transport in via sodium symport | Sodium [extracellular space] + Thymidine [extracellular space] => Sodium [cytosol] + Thymidine [cytosol] | several | - | k141_1084_86 or k141_2025_96 or k141_2452_3 | -
Thymine reversible transport via facilated diffusion | Thymine [extracellular space] <=> Thymine [cytosol] | several | - | k141_1125_21 | -
Uracil transport via facilated diffusion | Uracil [extracellular space] <=> Uracil [cytosol] | several | - | k141_1125_21 or k141_2025_10 | -
Urea transport via facilitate diffusion | Urea [extracellular space] <=> Urea [cytosol] | several | - | k141_115_16 or k141_2412_81 or k141_90_96 | -
Uridine transport in via proton symport | H+ [extracellular space] + Uridine [extracellular space] => H+ [cytosol] + Uridine [cytosol] | several | - | k141_1084_86 or k141_1084_89 or k141_2025_96 | -
D xylose reversible transport | D-Xylose [extracellular space] <=> D-Xylose [cytosol] | several | - | k141_226_2 or (k141_2288_207 and k141_2288_209 and k141_481_128) | -
Ornithine transport via diffusion | Ornithine [extracellular space] <=> Ornithine [cytosol] | several | - | k141_1414_5 | -
Putrescine/ornithine antiporter | Ornithine [cytosol] + Putrescine [extracellular space] <=> Ornithine [extracellular space] + Putrescine [cytosol] | several | - | k141_2128_134 | -
Orntithine reversible transport in via proton symport | H+ [extracellular space] + Ornithine [extracellular space] => H+ [cytosol] + Ornithine [cytosol] | several | - | k141_1084_94 | -

Subsystem: Transport, extracellular